# Biosynthesis of amino acids - Sphingobium amiense
KEGG pathway sami01230
Organism: Sphingobium amiense (Prokaryotes > Bacteria > Alphaproteobacteria > Sphingobium)
Projected from a reference pathway through KEGG orthologs, so not all of it need apply to this organism.
Class: Pathway map

This map presents a modular architecture of the biosynthesis pathways of twenty amino acids, which may be viewed as consisting of the core part and its extensions. The core part is the KEGG module for conversion of three-carbon compounds from glyceraldehyde-3P to pyruvate, together with the pathways around serine and glycine. This KEGG module is the most conserved one in the KEGG MODULE database and is found in almost all the completely sequenced genomes. The extensions are the pathways containing the reaction modules RM001, RM033, RM032, and RM002 for biosynthesis of branched-chain amino acids (left) and basic amino acids (bottom), and the pathways for biosynthesis of histidine and aromatic amino acids (top right). It is interesting to note that the so-called essential amino acids that cannot be synthesized in human and other organisms generally appear in these extensions. Furthermore, the bottom extension of basic amino acids appears to be most divergent containing multiple pathways for lysine biosynthesis and multiple gene sets for arginine biosynthesis.

Valine/isoleucine biosynthesis, pyruvate => valine / 2-oxobutanoate => isoleucine (module M00019, complete in this genome):
Step 1: Pyruvate => (S)-2-Acetolactate. (S)-2-Acetolactate + CO2 <=> 2 Pyruvate (R00226, EC 2.2.1.6). Catalysed by acetolactate synthase I/II/III large subunit: SAMIE_1014640; acetolactate synthase I/III small subunit: SAMIE_1014660.
Step 2: (S)-2-Acetolactate <=> 3-Hydroxy-3-methyl-2-oxobutanoic acid (R05071, EC 1.1.1.86). Catalysed by ketol-acid reductoisomerase: SAMIE_1014670.
Step 3: 3-Hydroxy-3-methyl-2-oxobutanoic acid => (R)-2,3-Dihydroxy-3-methylbutanoate. (R)-2,3-Dihydroxy-3-methylbutanoate + NADP+ <=> 3-Hydroxy-3-methyl-2-oxobutanoic acid + NADPH + H+ (R04440, EC 1.1.1.86). Catalysed by ketol-acid reductoisomerase: SAMIE_1014670.
* Alternative to steps 2-3: (S)-2-Acetolactate => (R)-2,3-Dihydroxy-3-methylbutanoate. (R)-2,3-Dihydroxy-3-methylbutanoate + NADP+ <=> (S)-2-Acetolactate + NADPH + H+ (R04439, EC 1.1.1.86). Catalysed by ketol-acid reductoisomerase: SAMIE_1014670.
Step 4: (R)-2,3-Dihydroxy-3-methylbutanoate => 3-Methyl-2-oxobutanoic acid. (R)-2,3-Dihydroxy-3-methylbutanoate <=> 3-Methyl-2-oxobutanoic acid + H2O (R04441, EC 4.2.1.9). Catalysed by dihydroxy-acid dehydratase: SAMIE_1016590.
Step 5: 3-Methyl-2-oxobutanoic acid <=> L-Valine. L-Valine + 2-Oxoglutarate <=> 3-Methyl-2-oxobutanoic acid + L-Glutamate (R01214, EC 2.6.1.42). Catalysed by branched-chain amino acid aminotransferase: SAMIE_1025950.
Step 6: New starting compound: 2-Oxobutanoate => (S)-2-Aceto-2-hydroxybutanoate. Pyruvate + 2-Oxobutanoate <=> (S)-2-Aceto-2-hydroxybutanoate + CO2 (R08648, EC 2.2.1.6). Catalysed by acetolactate synthase I/II/III large subunit: SAMIE_1014640; acetolactate synthase I/III small subunit: SAMIE_1014660.
Step 7: (S)-2-Aceto-2-hydroxybutanoate <=> (R)-3-Hydroxy-3-methyl-2-oxopentanoate (R05069, EC 1.1.1.86). Catalysed by ketol-acid reductoisomerase: SAMIE_1014670.
Step 8: (R)-3-Hydroxy-3-methyl-2-oxopentanoate => (R)-2,3-Dihydroxy-3-methylpentanoate. (R)-2,3-Dihydroxy-3-methylpentanoate + NADP+ <=> (R)-3-Hydroxy-3-methyl-2-oxopentanoate + NADPH + H+ (R05068, EC 1.1.1.86). Catalysed by ketol-acid reductoisomerase: SAMIE_1014670.
Step 9: (R)-2,3-Dihydroxy-3-methylpentanoate => (S)-3-Methyl-2-oxopentanoic acid. (R)-2,3-Dihydroxy-3-methylpentanoate <=> (S)-3-Methyl-2-oxopentanoic acid + H2O (R05070, EC 4.2.1.9). Catalysed by dihydroxy-acid dehydratase: SAMIE_1016590.
Step 10: (S)-3-Methyl-2-oxopentanoic acid <=> L-Isoleucine. L-Isoleucine + 2-Oxoglutarate <=> (S)-3-Methyl-2-oxopentanoic acid + L-Glutamate (R02199, EC 2.6.1.42). Catalysed by branched-chain amino acid aminotransferase: SAMIE_1025950.

Lysine biosynthesis, succinyl-DAP pathway, aspartate => lysine (module M00016, complete in this genome):
Step 1: L-Aspartate => 4-Phospho-L-aspartate. ATP + L-Aspartate <=> ADP + 4-Phospho-L-aspartate (R00480, EC 2.7.2.4). Catalysed by aspartate kinase: SAMIE_1022020.
Step 2: 4-Phospho-L-aspartate => L-Aspartate 4-semialdehyde. L-Aspartate 4-semialdehyde + Orthophosphate + NADP+ <=> 4-Phospho-L-aspartate + NADPH + H+ (R02291, EC 1.2.1.11). Catalysed by aspartate-semialdehyde dehydrogenase: SAMIE_1012800.
Step 3: L-Aspartate 4-semialdehyde => (2S,4S)-4-Hydroxy-2,3,4,5-tetrahydrodipicolinate. L-Aspartate 4-semialdehyde + Pyruvate <=> (2S,4S)-4-Hydroxy-2,3,4,5-tetrahydrodipicolinate + H2O (R10147, EC 4.3.3.7). Catalysed by 4-hydroxy-tetrahydrodipicolinate synthase: SAMIE_1033360.
Step 4: (2S,4S)-4-Hydroxy-2,3,4,5-tetrahydrodipicolinate => 2,3,4,5-Tetrahydrodipicolinate. 2,3,4,5-Tetrahydrodipicolinate + NAD+ + H2O <=> (2S,4S)-4-Hydroxy-2,3,4,5-tetrahydrodipicolinate + NADH + H+ (R04198, EC 1.17.1.8). Catalysed by 4-hydroxy-tetrahydrodipicolinate reductase: SAMIE_1013590. Alternatively: 2,3,4,5-Tetrahydrodipicolinate + NADP+ + H2O <=> (2S,4S)-4-Hydroxy-2,3,4,5-tetrahydrodipicolinate + NADPH + H+ (R04199, EC 1.17.1.8). Catalysed by 4-hydroxy-tetrahydrodipicolinate reductase: SAMIE_1013590.
Step 5: 2,3,4,5-Tetrahydrodipicolinate => N-Succinyl-2-L-amino-6-oxoheptanedioate. Succinyl-CoA + 2,3,4,5-Tetrahydrodipicolinate + H2O <=> CoA + N-Succinyl-2-L-amino-6-oxoheptanedioate (R04365, EC 2.3.1.117). Catalysed by 2,3,4,5-tetrahydropyridine-2,6-dicarboxylate N-succinyltransferase: SAMIE_1035630.
Step 6: N-Succinyl-2-L-amino-6-oxoheptanedioate => N-Succinyl-LL-2,6-diaminoheptanedioate. N-Succinyl-LL-2,6-diaminoheptanedioate + 2-Oxoglutarate <=> N-Succinyl-2-L-amino-6-oxoheptanedioate + L-Glutamate (R04475, EC 2.6.1.17). Catalysed by acetylornithine/N-succinyldiaminopimelate aminotransferase: SAMIE_1024050, SAMIE_1035230; N-succinyldiaminopimelate aminotransferase: SAMIE_1025720.
Step 7: N-Succinyl-LL-2,6-diaminoheptanedioate => LL-2,6-Diaminoheptanedioate. N-Succinyl-LL-2,6-diaminoheptanedioate + H2O <=> Succinate + LL-2,6-Diaminoheptanedioate (R02734, EC 3.5.1.18). Catalysed by succinyl-diaminopimelate desuccinylase: SAMIE_1000130.
Step 8: LL-2,6-Diaminoheptanedioate <=> meso-2,6-Diaminoheptanedioate (R02735, EC 5.1.1.7). Catalysed by diaminopimelate epimerase: SAMIE_1022310.
Step 9: meso-2,6-Diaminoheptanedioate => L-Lysine. meso-2,6-Diaminoheptanedioate <=> L-Lysine + CO2 (R00451, EC 4.1.1.20). Catalysed by diaminopimelate decarboxylase: SAMIE_1009860, SAMIE_1021560.

Histidine biosynthesis, PRPP => histidine (module M00026, complete in this genome):
Step 1: 5-Phospho-alpha-D-ribose 1-diphosphate => 1-(5-Phospho-D-ribosyl)-ATP. 1-(5-Phospho-D-ribosyl)-ATP + Diphosphate <=> ATP + 5-Phospho-alpha-D-ribose 1-diphosphate (R01071, EC 2.4.2.17). Catalysed by ATP phosphoribosyltransferase: SAMIE_1027720; ATP phosphoribosyltransferase regulatory subunit: SAMIE_1035700.
Step 2: 1-(5-Phospho-D-ribosyl)-ATP => Phosphoribosyl-AMP. 1-(5-Phospho-D-ribosyl)-ATP + H2O <=> Phosphoribosyl-AMP + Diphosphate (R04035, EC 3.6.1.31). Catalysed by phosphoribosyl-ATP pyrophosphohydrolase: SAMIE_1025300.
Step 3: Phosphoribosyl-AMP => 5-(5-Phospho-D-ribosylaminoformimino)-1-(5-phosphoribosyl)-imidazole-4-carboxamide. Phosphoribosyl-AMP + H2O <=> 5-(5-Phospho-D-ribosylaminoformimino)-1-(5-phosphoribosyl)-imidazole-4-carboxamide (R04037, EC 3.5.4.19). Catalysed by phosphoribosyl-AMP cyclohydrolase: SAMIE_1013800.
Step 4: 5-(5-Phospho-D-ribosylaminoformimino)-1-(5-phosphoribosyl)-imidazole-4-carboxamide <=> N-(5'-Phospho-D-1'-ribulosylformimino)-5-amino-1-(5''-phospho-D-ribosyl)-4-imidazolecarboxamide (R04640, EC 5.3.1.16). Catalysed by phosphoribosylformimino-5-aminoimidazole carboxamide ribotide isomerase: SAMIE_1025320.
Step 5: N-(5'-Phospho-D-1'-ribulosylformimino)-5-amino-1-(5''-phospho-D-ribosyl)-4-imidazolecarboxamide => D-erythro-1-(Imidazol-4-yl)glycerol 3-phosphate. N-(5'-Phospho-D-1'-ribulosylformimino)-5-amino-1-(5''-phospho-D-ribosyl)-4-imidazolecarboxamide + L-Glutamine <=> D-erythro-1-(Imidazol-4-yl)glycerol 3-phosphate + 1-(5'-Phosphoribosyl)-5-amino-4-imidazolecarboxamide + L-Glutamate (R04558, EC 4.3.2.10). Catalysed by imidazole glycerol-phosphate synthase subunit HisF: SAMIE_1025310; imidazole glycerol-phosphate synthase subunit HisH: SAMIE_1025330.
Step 6: D-erythro-1-(Imidazol-4-yl)glycerol 3-phosphate => 3-(Imidazol-4-yl)-2-oxopropyl phosphate. D-erythro-1-(Imidazol-4-yl)glycerol 3-phosphate <=> 3-(Imidazol-4-yl)-2-oxopropyl phosphate + H2O (R03457, EC 4.2.1.19). Catalysed by imidazoleglycerol-phosphate dehydratase: SAMIE_1025340.
Step 7: 3-(Imidazol-4-yl)-2-oxopropyl phosphate => L-Histidinol phosphate. L-Histidinol phosphate + 2-Oxoglutarate <=> 3-(Imidazol-4-yl)-2-oxopropyl phosphate + L-Glutamate (R03243, EC 2.6.1.9). Catalysed by histidinol-phosphate aminotransferase: SAMIE_1021910, SAMIE_1021920, SAMIE_1033040.
Step 8: L-Histidinol phosphate => L-Histidinol. L-Histidinol phosphate + H2O <=> L-Histidinol + Orthophosphate (R03013, EC 3.1.3.15). Catalysed by histidinol-phosphatase: SAMIE_1008860, SAMIE_1028210.
Step 9: L-Histidinol => L-Histidinal. L-Histidinol + NAD+ <=> L-Histidinal + NADH + H+ (R03012, EC 1.1.1.23). Catalysed by histidinol dehydrogenase: SAMIE_1027710.
Step 10: L-Histidinal => L-Histidine. L-Histidinal + H2O + NAD+ <=> L-Histidine + NADH + H+ (R01163, EC 1.1.1.23). Catalysed by histidinol dehydrogenase: SAMIE_1027710.

Shikimate pathway, phosphoenolpyruvate + erythrose-4P => chorismate (module M00022, complete in this genome):
Step 1: Phosphoenolpyruvate + D-Erythrose 4-phosphate => 2-Dehydro-3-deoxy-D-arabino-heptonate 7-phosphate. Phosphoenolpyruvate + D-Erythrose 4-phosphate + H2O <=> 2-Dehydro-3-deoxy-D-arabino-heptonate 7-phosphate + Orthophosphate (R01826, EC 2.5.1.54). Catalysed by 3-deoxy-7-phosphoheptulonate synthase: SAMIE_1035940.
Step 2: 2-Dehydro-3-deoxy-D-arabino-heptonate 7-phosphate => 3-Dehydroquinate. 2-Dehydro-3-deoxy-D-arabino-heptonate 7-phosphate <=> 3-Dehydroquinate + Orthophosphate (R03083, EC 4.2.3.4). Catalysed by 3-dehydroquinate synthase: SAMIE_1009630.
Step 3: 3-Dehydroquinate => 3-Dehydroshikimate. 3-Dehydroquinate <=> 3-Dehydroshikimate + H2O (R03084, EC 4.2.1.10). Catalysed by 3-dehydroquinate dehydratase II: SAMIE_1000290.
Step 4: 3-Dehydroshikimate => Shikimate. Shikimate + NADP+ <=> 3-Dehydroshikimate + NADPH + H+ (R02413, EC 1.1.1.25). Catalysed by shikimate dehydrogenase: SAMIE_1028830.
Step 5: Shikimate => Shikimate 3-phosphate. ATP + Shikimate <=> ADP + Shikimate 3-phosphate (R02412, EC 2.7.1.71). Catalysed by shikimate kinase: SAMIE_1009640.
Step 6: Shikimate 3-phosphate => 5-O-(1-Carboxyvinyl)-3-phosphoshikimate. Phosphoenolpyruvate + Shikimate 3-phosphate <=> Orthophosphate + 5-O-(1-Carboxyvinyl)-3-phosphoshikimate (R03460, EC 2.5.1.19). Catalysed by 3-phosphoshikimate 1-carboxyvinyltransferase: SAMIE_1013650.
Step 7: 5-O-(1-Carboxyvinyl)-3-phosphoshikimate => Chorismate. 5-O-(1-Carboxyvinyl)-3-phosphoshikimate <=> Chorismate + Orthophosphate (R01714, EC 4.2.3.5). Catalysed by chorismate synthase: SAMIE_1035810.

Tryptophan biosynthesis, chorismate => tryptophan (module M00023, complete in this genome):
Step 1: Chorismate => Anthranilate. Chorismate + Ammonia <=> Anthranilate + Pyruvate + H2O (R00985, EC 4.1.3.27). Catalysed by anthranilate synthase component I: SAMIE_1005420; anthranilate synthase component II: SAMIE_1013280. Alternatively: Chorismate + L-Glutamine <=> Anthranilate + Pyruvate + L-Glutamate (R00986, EC 4.1.3.27). Catalysed by anthranilate synthase component I: SAMIE_1005420; anthranilate synthase component II: SAMIE_1013280.
Step 2: Anthranilate => N-(5-Phospho-D-ribosyl)anthranilate. N-(5-Phospho-D-ribosyl)anthranilate + Diphosphate <=> Anthranilate + 5-Phospho-alpha-D-ribose 1-diphosphate (R01073, EC 2.4.2.18). Catalysed by anthranilate phosphoribosyltransferase: SAMIE_1013290.
Step 3: N-(5-Phospho-D-ribosyl)anthranilate <=> 1-(2-Carboxyphenylamino)-1-deoxy-D-ribulose 5-phosphate (R03509, EC 5.3.1.24). Catalysed by phosphoribosylanthranilate isomerase: SAMIE_1008230.
Step 4: 1-(2-Carboxyphenylamino)-1-deoxy-D-ribulose 5-phosphate => Indoleglycerol phosphate. 1-(2-Carboxyphenylamino)-1-deoxy-D-ribulose 5-phosphate <=> Indoleglycerol phosphate + CO2 + H2O (R03508, EC 4.1.1.48). Catalysed by indole-3-glycerol phosphate synthase: SAMIE_1013300.
Step 5: Indoleglycerol phosphate => L-Tryptophan. L-Serine + Indoleglycerol phosphate <=> L-Tryptophan + D-Glyceraldehyde 3-phosphate + H2O (R02722, EC 4.2.1.20). Catalysed by tryptophan synthase alpha chain: SAMIE_1008210; tryptophan synthase beta chain: SAMIE_1008220.

Glycolysis, core module involving three-carbon compounds (module M00002, complete in this genome):
Step 1: Glycerone phosphate <=> D-Glyceraldehyde 3-phosphate. D-Glyceraldehyde 3-phosphate <=> Glycerone phosphate (R01015, EC 5.3.1.1). Catalysed by triosephosphate isomerase (TIM): SAMIE_1005440.
Step 2: D-Glyceraldehyde 3-phosphate <=> 3-Phospho-D-glyceroyl phosphate. D-Glyceraldehyde 3-phosphate + Orthophosphate + NAD+ <=> 3-Phospho-D-glyceroyl phosphate + NADH + H+ (R01061, EC 1.2.1.12). Catalysed by glyceraldehyde 3-phosphate dehydrogenase (phosphorylating): SAMIE_1008560.
Step 3: 3-Phospho-D-glyceroyl phosphate <=> 3-Phospho-D-glycerate. ATP + 3-Phospho-D-glycerate <=> ADP + 3-Phospho-D-glyceroyl phosphate (R01512, EC 2.7.2.3). Catalysed by phosphoglycerate kinase: SAMIE_1008570.
Step 4: 3-Phospho-D-glycerate <=> 2-Phospho-D-glycerate. 2-Phospho-D-glycerate <=> 3-Phospho-D-glycerate (R01518, EC 5.4.2.11). Catalysed by 2,3-bisphosphoglycerate-dependent phosphoglycerate mutase: SAMIE_1005670; 2,3-bisphosphoglycerate-dependent phosphoglycerate mutase: SAMIE_1000590, SAMIE_2000290, SAMIE_5000280, SAMIE_6000160.
Step 5: 2-Phospho-D-glycerate <=> Phosphoenolpyruvate. 2-Phospho-D-glycerate <=> Phosphoenolpyruvate + H2O (R00658, EC 4.2.1.11). Catalysed by enolase 1/2/3: SAMIE_1014830.
Step 6: Phosphoenolpyruvate => Pyruvate. ATP + Pyruvate <=> ADP + Phosphoenolpyruvate (R00200, EC 2.7.1.40). Catalysed by pyruvate kinase: SAMIE_1020920.

Threonine biosynthesis, aspartate => homoserine => threonine (module M00018, complete in this genome):
Step 1: L-Aspartate => 4-Phospho-L-aspartate. Reaction R00480 (SAMIE_1022020), as in step 1 of module M00016.
Step 2: 4-Phospho-L-aspartate => L-Aspartate 4-semialdehyde. Reaction R02291 (SAMIE_1012800), as in step 2 of module M00016.
Step 3: L-Aspartate 4-semialdehyde => L-Homoserine. L-Homoserine + NAD+ <=> L-Aspartate 4-semialdehyde + NADH + H+ (R01773, EC 1.1.1.3). Catalysed by homoserine dehydrogenase: SAMIE_1025680. Alternatively: L-Homoserine + NADP+ <=> L-Aspartate 4-semialdehyde + NADPH + H+ (R01775, EC 1.1.1.3). Catalysed by homoserine dehydrogenase: SAMIE_1025680.
Step 4: L-Homoserine => O-Phospho-L-homoserine. ATP + L-Homoserine <=> ADP + O-Phospho-L-homoserine (R01771, EC 2.7.1.39). Catalysed by homoserine kinase type II: SAMIE_1020190.
Step 5: O-Phospho-L-homoserine => L-Threonine. O-Phospho-L-homoserine + H2O <=> L-Threonine + Orthophosphate (R01466, EC 4.2.3.1). Catalysed by threonine synthase: SAMIE_1033260.

Ornithine biosynthesis, glutamate => ornithine (module M00028, complete in this genome):
Step 1: L-Glutamate => N-Acetyl-L-glutamate. Acetyl-CoA + L-Glutamate <=> CoA + N-Acetyl-L-glutamate (R00259, EC 2.3.1.1). Catalysed by glutamate N-acetyltransferase / amino-acid N-acetyltransferase: SAMIE_1012970.
Step 2: N-Acetyl-L-glutamate => N-Acetyl-L-glutamate 5-phosphate. ATP + N-Acetyl-L-glutamate <=> ADP + N-Acetyl-L-glutamate 5-phosphate (R02649, EC 2.7.2.8). Catalysed by acetylglutamate kinase: SAMIE_1021700.
Step 3: N-Acetyl-L-glutamate 5-phosphate => N-Acetyl-L-glutamate 5-semialdehyde. N-Acetyl-L-glutamate 5-semialdehyde + Orthophosphate + NADP+ <=> N-Acetyl-L-glutamate 5-phosphate + NADPH + H+ (R03443, EC 1.2.1.38). Catalysed by N-acetyl-gamma-glutamyl-phosphate reductase: SAMIE_1016760.
Step 4: N-Acetyl-L-glutamate 5-semialdehyde => N-Acetylornithine. N-Acetylornithine + 2-Oxoglutarate <=> N-Acetyl-L-glutamate 5-semialdehyde + L-Glutamate (R02283, EC 2.6.1.11). Catalysed by acetylornithine/N-succinyldiaminopimelate aminotransferase: SAMIE_1024050, SAMIE_1035230.
Step 5: N-Acetylornithine => L-Ornithine. N-Acetylornithine + L-Glutamate <=> L-Ornithine + N-Acetyl-L-glutamate (R02282, EC 2.3.1.35). Catalysed by glutamate N-acetyltransferase / amino-acid N-acetyltransferase: SAMIE_1012970.

Pentose phosphate pathway, non-oxidative phase, fructose-6P => ribose-5P (module M00007, complete in this genome):
Step 1: D-Fructose 6-phosphate + D-Glyceraldehyde 3-phosphate <=> D-Erythrose 4-phosphate + D-Xylulose 5-phosphate (R01067, EC 2.2.1.1). Catalysed by transketolase: SAMIE_1008550.
Step 2: D-Erythrose 4-phosphate + D-Fructose 6-phosphate <=> Sedoheptulose 7-phosphate + D-Glyceraldehyde 3-phosphate. Sedoheptulose 7-phosphate + D-Glyceraldehyde 3-phosphate <=> D-Erythrose 4-phosphate + D-Fructose 6-phosphate (R08575, EC 2.2.1.2). Catalysed by transaldolase: SAMIE_1018240.
Step 3: Sedoheptulose 7-phosphate + D-Glyceraldehyde 3-phosphate <=> D-Ribose 5-phosphate + D-Xylulose 5-phosphate (R01641, EC 2.2.1.1). Catalysed by transketolase: SAMIE_1008550.
Step 4: D-Xylulose 5-phosphate <=> D-Ribulose 5-phosphate. D-Ribulose 5-phosphate <=> D-Xylulose 5-phosphate (R01529, EC 5.1.3.1). Catalysed by ribulose-phosphate 3-epimerase: SAMIE_1027970.
Step 5: D-Ribulose 5-phosphate <=> D-Ribose 5-phosphate. D-Ribose 5-phosphate <=> D-Ribulose 5-phosphate (R01056, EC 5.3.1.6). Catalysed by ribose 5-phosphate isomerase B: SAMIE_1012410.

Serine biosynthesis, glycerate-3P => serine (module M00020, complete in this genome):
Step 1: 3-Phospho-D-glycerate <=> 3-Phosphonooxypyruvate. 3-Phospho-D-glycerate + NAD+ <=> 3-Phosphonooxypyruvate + NADH + H+ (R01513, EC 1.1.1.95). Catalysed by D-3-phosphoglycerate dehydrogenase / 2-oxoglutarate reductase: SAMIE_1035680.
Step 2: 3-Phosphonooxypyruvate <=> O-Phospho-L-serine. O-Phospho-L-serine + 2-Oxoglutarate <=> 3-Phosphonooxypyruvate + L-Glutamate (R04173, EC 2.6.1.52). Catalysed by phosphoserine aminotransferase: SAMIE_1035670.
Step 3: O-Phospho-L-serine => L-Serine. O-Phospho-L-serine + H2O <=> L-Serine + Orthophosphate (R00582, EC 3.1.3.3). Catalysed by phosphoserine phosphatase: SAMIE_1014620.

Citrate cycle, first carbon oxidation, oxaloacetate => 2-oxoglutarate (module M00010, complete in this genome):
Step 1: Oxaloacetate + Acetyl-CoA => Citrate. Citrate + CoA <=> Acetyl-CoA + H2O + Oxaloacetate (R00351, EC 2.3.3.1). Catalysed by citrate synthase: SAMIE_1013360, SAMIE_1033830.
Step 2: Citrate => Isocitrate. Citrate <=> cis-Aconitate + H2O (R01325, EC 4.2.1.3). Catalysed by aconitate hydratase A / 2-methylisocitrate dehydratase: SAMIE_1003690. Then: Isocitrate <=> cis-Aconitate + H2O (R01900, EC 4.2.1.3). Catalysed by aconitate hydratase A / 2-methylisocitrate dehydratase: SAMIE_1003690. Alternatively: Citrate <=> Isocitrate (R01324, EC 4.2.1.3). Catalysed by aconitate hydratase A / 2-methylisocitrate dehydratase: SAMIE_1003690.
Step 3: Isocitrate => 2-Oxoglutarate. Isocitrate + NADP+ <=> Oxalosuccinate + NADPH + H+ (R01899, EC 1.1.1.42). Catalysed by isocitrate dehydrogenase: SAMIE_1009480. Then: Oxalosuccinate <=> 2-Oxoglutarate + CO2 (R00268, EC 1.1.1.42). Catalysed by isocitrate dehydrogenase: SAMIE_1009480. Alternatively: Isocitrate + NADP+ <=> 2-Oxoglutarate + CO2 + NADPH + H+ (R00267, EC 1.1.1.42). Catalysed by isocitrate dehydrogenase: SAMIE_1009480.

Proline biosynthesis, glutamate => proline (module M00015, complete in this genome):
Step 1: L-Glutamate => L-Glutamyl 5-phosphate. ATP + L-Glutamate <=> ADP + L-Glutamyl 5-phosphate (R00239, EC 2.7.2.11). Catalysed by glutamate 5-kinase: SAMIE_1017820.
Step 2: L-Glutamyl 5-phosphate => L-Glutamate 5-semialdehyde. L-Glutamate 5-semialdehyde + Orthophosphate + NADP+ <=> L-Glutamyl 5-phosphate + NADPH + H+ (R03313, EC 1.2.1.41). Catalysed by glutamate-5-semialdehyde dehydrogenase: SAMIE_1026480.
Step 3: L-Glutamate 5-semialdehyde => (S)-1-Pyrroline-5-carboxylate. L-Glutamate 5-semialdehyde <=> (S)-1-Pyrroline-5-carboxylate + H2O (R03314). Non-enzymatic.
Step 4: (S)-1-Pyrroline-5-carboxylate => L-Proline. L-Proline + NADP+ <=> (S)-1-Pyrroline-5-carboxylate + NADPH + H+ (R01251, EC 1.5.1.2). Catalysed by pyrroline-5-carboxylate reductase: SAMIE_1020270.

Arginine biosynthesis, ornithine => arginine (module M00844, complete in this genome):
Step 1: Carbamoyl phosphate + L-Ornithine => L-Citrulline. Carbamoyl phosphate + L-Ornithine <=> Orthophosphate + L-Citrulline (R01398, EC 2.1.3.3). Catalysed by ornithine carbamoyltransferase: SAMIE_1024040.
Step 2: L-Citrulline + L-Aspartate => N-(L-Arginino)succinate. ATP + L-Citrulline + L-Aspartate <=> AMP + Diphosphate + N-(L-Arginino)succinate (R01954, EC 6.3.4.5). Catalysed by argininosuccinate synthase: SAMIE_1033880.
Step 3: N-(L-Arginino)succinate => L-Arginine + Fumarate. N-(L-Arginino)succinate <=> Fumarate + L-Arginine (R01086, EC 4.3.2.1). Catalysed by argininosuccinate lyase: SAMIE_1021570.

Cysteine biosynthesis, serine => cysteine (module M00021, complete in this genome):
Step 1: L-Serine => O-Acetyl-L-serine. L-Serine + Acetyl-CoA <=> O-Acetyl-L-serine + CoA (R00586, EC 2.3.1.30). Catalysed by serine O-acetyltransferase: SAMIE_1005900, SAMIE_1020350.
Step 2: O-Acetyl-L-serine + Hydrogen sulfide => L-Cysteine. O-Acetyl-L-serine + Hydrogen sulfide <=> L-Cysteine + Acetate (R00897, EC 2.5.1.47). Catalysed by cysteine synthase: SAMIE_1020080, SAMIE_1020580.

Methionine biosynthesis, aspartate => homoserine => methionine (module M00017, partly present):
Step 1: L-Aspartate => 4-Phospho-L-aspartate. Reaction R00480 (SAMIE_1022020), as in step 1 of module M00016.
Step 2: 4-Phospho-L-aspartate => L-Aspartate 4-semialdehyde. Reaction R02291 (SAMIE_1012800), as in step 2 of module M00016.
Step 3: L-Aspartate 4-semialdehyde => L-Homoserine. Reaction R01773 (SAMIE_1025680), as in step 3 of module M00018. Alternatively: Reaction R01775 (SAMIE_1025680), as in step 3 of module M00018.
Step 4: L-Homoserine => O-Succinyl-L-homoserine. Succinyl-CoA + L-Homoserine <=> CoA + O-Succinyl-L-homoserine (R01777, EC 2.3.1.46). Catalysed by homoserine O-acetyltransferase/O-succinyltransferase: SAMIE_1033060.
Step 5: O-Succinyl-L-homoserine => L-Cystathionine. Reaction R03260. No gene is listed for this step.
Step 6: From the product of step 3: L-Homoserine => O-Phospho-L-homoserine. Reaction R01771 (SAMIE_1020190), as in step 4 of module M00018.
Step 7: O-Phospho-L-homoserine => L-Cystathionine. Reaction R13363. No gene is listed for this step.
Step 8: L-Cystathionine => L-Homocysteine. L-Cystathionine + H2O <=> L-Homocysteine + Ammonia + Pyruvate (R01286, EC 4.4.1.13). Catalysed by cysteine-S-conjugate beta-lyase: SAMIE_1024740.
Step 9: L-Homocysteine => L-Methionine. 5-Methyltetrahydrofolate + L-Homocysteine <=> Tetrahydrofolate + L-Methionine (R00946, EC 2.1.1.13). Catalysed by 5-methyltetrahydrofolate--homocysteine methyltransferase: SAMIE_1021250, SAMIE_1021260.

Isoleucine biosynthesis, pyruvate => 2-oxobutanoate (module M00535, partly present):
Step 1: Pyruvate => (R)-2-Methylmalate. Reaction R07399. No gene is listed for this step.
Step 2: (R)-2-Methylmalate => 2-Methylmaleate. (R)-2-Methylmalate <=> 2-Methylmaleate + H2O (R03896, EC 4.2.1.35). Catalysed by 3-isopropylmalate/(R)-2-methylmalate dehydratase large subunit: SAMIE_1019200, SAMIE_1021090; 3-isopropylmalate/(R)-2-methylmalate dehydratase small subunit: SAMIE_1019190, SAMIE_1021080.
Step 3: 2-Methylmaleate => D-erythro-3-Methylmalate. 2-Methylmaleate + H2O <=> D-erythro-3-Methylmalate (R03898, EC 4.2.1.35). Catalysed by 3-isopropylmalate/(R)-2-methylmalate dehydratase large subunit: SAMIE_1019200, SAMIE_1021090; 3-isopropylmalate/(R)-2-methylmalate dehydratase small subunit: SAMIE_1019190, SAMIE_1021080.
Step 4: D-erythro-3-Methylmalate => 2-Oxobutanoate. 2-Oxobutanoate + CO2 + NADH + H+ <=> D-erythro-3-Methylmalate + NAD+ (R00994, EC 1.1.1.85). Catalysed by 3-isopropylmalate dehydrogenase: SAMIE_1010180.

Further reactions:
* L-Threonine => 2-Oxobutanoate. L-Threonine <=> 2-Oxobutanoate + Ammonia (R00996, EC 4.3.1.19). Catalysed by threonine dehydratase: SAMIE_1010000, SAMIE_1010200.
* L-Methionine => S-Adenosyl-L-methionine. Orthophosphate + Diphosphate + S-Adenosyl-L-methionine <=> ATP + L-Methionine + H2O (R00177, EC 2.5.1.6). Catalysed by S-adenosylmethionine synthetase: SAMIE_1003040.
* S-Adenosyl-L-homocysteine => S-Ribosyl-L-homocysteine. S-Adenosyl-L-homocysteine + H2O <=> S-Ribosyl-L-homocysteine + Adenine (R00194, EC 3.2.2.9). Catalysed by adenosylhomocysteine nucleosidase: SAMIE_1023880.
* D-Fructose 6-phosphate <=> D-Fructose 1,6-bisphosphate. ATP + D-Fructose 6-phosphate <=> ADP + D-Fructose 1,6-bisphosphate (R00756, EC 2.7.1.11). Catalysed by 6-phosphofructokinase 2: SAMIE_1011210.
* D-Fructose 1,6-bisphosphate <=> D-Glyceraldehyde 3-phosphate. D-Fructose 1,6-bisphosphate <=> Glycerone phosphate + D-Glyceraldehyde 3-phosphate (R01068, EC 4.1.2.13). Catalysed by fructose-bisphosphate aldolase, class I: SAMIE_1008580.
* Prephenate => Phenylpyruvate. Prephenate <=> Phenylpyruvate + H2O + CO2 (R01373, EC 4.2.1.51). Catalysed by prephenate dehydratase: SAMIE_1021650.
* Phenylpyruvate => L-Phenylalanine. L-Phenylalanine + 2-Oxoglutarate <=> Phenylpyruvate + L-Glutamate (R00694, EC 2.6.1.1, 2.6.1.9). Catalysed by aspartate aminotransferase: SAMIE_1036010; histidinol-phosphate aminotransferase: SAMIE_1021910, SAMIE_1021920, SAMIE_1033040.
* Prephenate => 3-(4-Hydroxyphenyl)pyruvate. Prephenate + NAD+ <=> 3-(4-Hydroxyphenyl)pyruvate + CO2 + NADH + H+ (R01728, EC 1.3.1.12). Catalysed by cyclohexadieny/prephenate dehydrogenase: SAMIE_1033030.
* 3-(4-Hydroxyphenyl)pyruvate => L-Tyrosine. L-Tyrosine + 2-Oxoglutarate <=> 3-(4-Hydroxyphenyl)pyruvate + L-Glutamate (R00734, EC 2.6.1.1, 2.6.1.9). Catalysed by aspartate aminotransferase: SAMIE_1036010; histidinol-phosphate aminotransferase: SAMIE_1021910, SAMIE_1021920, SAMIE_1033040.
* L-Arogenate => L-Tyrosine. L-Arogenate + NAD+ <=> L-Tyrosine + CO2 + NADH + H+ (R00732, EC 1.3.1.43). Catalysed by cyclohexadieny/prephenate dehydrogenase: SAMIE_1033030.
* L-Arogenate => L-Phenylalanine. L-Arogenate <=> L-Phenylalanine + H2O + CO2 (R00691, EC 4.2.1.51). Catalysed by prephenate dehydratase: SAMIE_1021650.
* D-Ribose 5-phosphate => 5-Phospho-alpha-D-ribose 1-diphosphate. ATP + D-Ribose 5-phosphate <=> AMP + 5-Phospho-alpha-D-ribose 1-diphosphate (R01049, EC 2.7.6.1). Catalysed by ribose-phosphate pyrophosphokinase: SAMIE_1011160, SAMIE_1028200, SAMIE_3000930.
* 3-Methyl-2-oxobutanoic acid => alpha-Isopropylmalate. alpha-Isopropylmalate + CoA <=> Acetyl-CoA + 3-Methyl-2-oxobutanoic acid + H2O (R01213, EC 2.3.3.13). Catalysed by 2-isopropylmalate synthase: SAMIE_1014700.
* alpha-Isopropylmalate => (2R,3S)-3-Isopropylmalate. (2R,3S)-3-Isopropylmalate <=> alpha-Isopropylmalate (R10170, EC 4.2.1.33). Catalysed by 3-isopropylmalate/(R)-2-methylmalate dehydratase large subunit: SAMIE_1019200, SAMIE_1021090; 3-isopropylmalate/(R)-2-methylmalate dehydratase small subunit: SAMIE_1019190, SAMIE_1021080.
* (2R,3S)-3-Isopropylmalate => 4-Methyl-2-oxopentanoate. (2R,3S)-3-Isopropylmalate + NAD+ <=> 4-Methyl-2-oxopentanoate + CO2 + NADH + H+ (R10052, EC 1.1.1.85). Catalysed by 3-isopropylmalate dehydrogenase: SAMIE_1010180.
* L-Aspartate <=> Oxaloacetate. L-Aspartate + 2-Oxoglutarate <=> Oxaloacetate + L-Glutamate (R00355, EC 2.6.1.1). Catalysed by aspartate aminotransferase: SAMIE_1036010.
* L-Aspartate => L-Asparagine. ATP + L-Aspartate + L-Glutamine + H2O <=> AMP + Diphosphate + L-Asparagine + L-Glutamate (R00578, EC 6.3.5.4). Catalysed by asparagine synthase (glutamine-hydrolysing): SAMIE_1009960.
* L-Glutamate => L-Glutamine. ATP + L-Glutamate + Ammonia <=> ADP + Orthophosphate + L-Glutamine (R00253, EC 6.3.1.2). Catalysed by glutamine synthetase: SAMIE_1002710, SAMIE_1013400.
* L-Glutamine => L-Glutamate. 2 L-Glutamate + NADP+ <=> L-Glutamine + 2-Oxoglutarate + NADPH + H+ (R00114, EC 1.4.1.13). Catalysed by glutamate synthase (NADPH) large chain: SAMIE_1025880; glutamate synthase (NADPH) small chain: SAMIE_1025870.
* L-Threonine <=> Glycine. L-Threonine <=> Glycine + Acetaldehyde (R00751, EC 4.1.2.48). Catalysed by threonine aldolase: SAMIE_1025960.
* Glycine <=> L-Serine. 5,10-Methylenetetrahydrofolate + Glycine + H2O <=> Tetrahydrofolate + L-Serine (R00945, EC 2.1.2.1). Catalysed by glycine hydroxymethyltransferase: SAMIE_1012400, SAMIE_1035170.
* L-Serine => Pyruvate. L-Serine <=> Pyruvate + Ammonia (R00220, EC 4.3.1.17, 4.3.1.19). Catalysed by L-serine dehydratase: SAMIE_1016620; threonine dehydratase: SAMIE_1010000, SAMIE_1010200.
* (S)-1-Pyrroline-5-carboxylate => L-Proline. L-Proline + NAD+ <=> (S)-1-Pyrroline-5-carboxylate + NADH + H+ (R01248, EC 1.5.1.2). Catalysed by pyrroline-5-carboxylate reductase: SAMIE_1020270.
* O-Phospho-L-serine => L-Cysteine. O-Phospho-L-serine + Hydrogen sulfide <=> L-Cysteine + Orthophosphate (R07274, EC 2.5.1.47). Catalysed by cysteine synthase: SAMIE_1020080, SAMIE_1020580.
* L-Phenylalanine => L-Tyrosine. Tetrahydrobiopterin + L-Phenylalanine + Oxygen <=> Dihydrobiopterin + L-Tyrosine + H2O (R01795, EC 1.14.16.1). Catalysed by phenylalanine-4-hydroxylase: SAMIE_1029930.
* L-Histidinol => L-Histidine. L-Histidinol + 2 NAD+ + H2O <=> L-Histidine + 2 NADH + 2 H+ (R01158, EC 1.1.1.23). Catalysed by histidinol dehydrogenase: SAMIE_1027710.
* L-Leucine <=> 4-Methyl-2-oxopentanoate. L-Leucine + 2-Oxoglutarate <=> 4-Methyl-2-oxopentanoate + L-Glutamate (R01090, EC 2.6.1.42). Catalysed by branched-chain amino acid aminotransferase: SAMIE_1025950.

Modules complete in this genome:
* Valine/isoleucine biosynthesis, pyruvate => valine / 2-oxobutanoate => isoleucine (M00019)
* Serine biosynthesis, glycerate-3P => serine (M00020)
* Cysteine biosynthesis, serine => cysteine (M00021)
* Shikimate pathway, phosphoenolpyruvate + erythrose-4P => chorismate (M00022)
* Tryptophan biosynthesis, chorismate => tryptophan (M00023)
* Histidine biosynthesis, PRPP => histidine (M00026)
* Ornithine biosynthesis, glutamate => ornithine (M00028)
* Citrate cycle, first carbon oxidation, oxaloacetate => 2-oxoglutarate (M00010)
* Glycolysis, core module involving three-carbon compounds (M00002)
* PRPP biosynthesis, ribose-5P => PRPP (M00005)
* Pentose phosphate pathway, non-oxidative phase, fructose-6P => ribose-5P (M00007)
* Proline biosynthesis, glutamate => proline (M00015)
* Lysine biosynthesis, succinyl-DAP pathway, aspartate => lysine (M00016)
* Threonine biosynthesis, aspartate => homoserine => threonine (M00018)
* Isoleucine biosynthesis, threonine => 2-oxobutanoate => isoleucine (M00570)
* Leucine biosynthesis, 2-oxoisovalerate => 2-oxoisocaproate (M00432)
* Arginine biosynthesis, ornithine => arginine (M00844)
